Glyoxylate and dicarboxylate metabolism in Bacillus cereus BAG2X1 1
Subsystem of AGORA2 Bacillus cereus BAG2X1 1, a genome-scale metabolic model of Bacillus cereus BAG2X1 1, version 2.01. It holds 13 reactions and 24 genes.

reaction | equation | compartment | EC | gene rule | PMID
2H3OGL: 2-Hydroxy-3-oxoadipate glyoxylate-lyase (carboxylating) | 2-Hydroxy-3-oxoadipate + Carbon dioxide ⇌ 2-Oxoglutarate + glyoxylate + proton | cytosol | - | WP_001059203.1 or ICU_RS02960 | -
GLFRDO: glu-L[c]:ferredoxin oxidoreductase (transaminating) | Oxidized ferredoxin + 2 L-glutamate ⇌ 2-Oxoglutarate + Reduced ferredoxin + L-glutamine | cytosol | 1.4.7.1 | 1053179.3.1729_5.peg | -
GLXO1: Glyoxylate Oxidase | glyoxylate + Water + Nicotinamide adenine dinucleotide → 2 proton + Nicotinamide adenine dinucleotide - reduced + oxalate(2-) | cytosol | - | WP_000116812.1 or ICU_RS09150 or ICU_RS10080 or WP_000716464.1 or WP_001210431.1 or ICU_RS17845 | -
GLXOR: Glyoxylate:NADP+ oxidoreductase (CoA-oxalylating) | Coenzyme A + glyoxylate + Nicotinamide adenine dinucleotide phosphate ⇌ Nicotinamide adenine dinucleotide phosphate - reduced + oxalyl-CoA | cytosol | - | WP_001082397.1 or WP_000840687.1 | -
GLXS: Glyoxylate synthase, reversible | Coenzyme A + proton + L-malate ⇌ Acetyl-CoA + glyoxylate + Water | cytosol | 2.3.3.9 | 1053179.3.3760_44.peg | -
GLYCLTDx: Glycolate dehydrogenase (NAD) | glyoxylate + proton + Nicotinamide adenine dinucleotide - reduced → glycolate + Nicotinamide adenine dinucleotide | cytosol | 1.1.1.26 | ((ICU_RS02745 or ICU_RS17165) and (ICU_RS02745 or ICU_RS17165)) or (ICU_RS17165 or ICU_RS02745) | -
GLYCTO1: Glycolate oxidase | glycolate + O2 → glyoxylate + Hydrogen peroxide | cytosol | 1.1.3.15 | WP_000209609.1 or (unknown gene and ICU_RS17790) | -
GLYCLTDy: Glycolate Dehydrogenase (NADP) | glyoxylate + proton + Nicotinamide adenine dinucleotide phosphate - reduced → glycolate + Nicotinamide adenine dinucleotide phosphate | cytosol | 1.1.1.79 | (ICU_RS17165 or ICU_RS02745) and (ICU_RS02745 or ICU_RS17165) | -
3HBCOAOX: (R)-3-Hydroxybutanoyl-CoA:NADP+ oxidoreductase | (R)-3-hydroxybutanoyl-CoA(4-) + Nicotinamide adenine dinucleotide phosphate ⇌ Acetoacetyl-CoA + proton + Nicotinamide adenine dinucleotide phosphate - reduced | cytosol | - | (ICU_RS17690 or WP_000250411.1) or (ICU_RS17690 or WP_000250411.1) | -
FDH: Formate Dehydrogenase | Formate + Nicotinamide adenine dinucleotide → Carbon dioxide + Nicotinamide adenine dinucleotide - reduced | cytosol | 1.2.1.2 | (ICU_RS09055 or ICU_RS20940) or ICU_RS09070 | -
PGLYCP: Phosphoglycolate Phosphatase | 2-phosphonatoglycolate(3-) + Water → glycolate + hydrogenphosphate | cytosol | 3.1.3.18 | WP_002095685.1 or ICU_RS14060 | -
TRSAR: tartronate semialdehyde reductase irreversible | 2-Hydroxy-3-oxopropanoate + proton + Nicotinamide adenine dinucleotide - reduced → D-glycerate + Nicotinamide adenine dinucleotide | cytosol | - | ICU_RS06815 or ICU_RS06815 | -
TRSARry: tartronate semialdehyde reductase, NADP | 2-Hydroxy-3-oxopropanoate + proton + Nicotinamide adenine dinucleotide phosphate - reduced ⇌ D-glycerate + Nicotinamide adenine dinucleotide phosphate | cytosol | 1.1.1.60 | ICU_RS06815 or ICU_RS06815 | -